AGORA2 Salmonella enterica subsp enterica serovar Agona str 73 H 09: Terpenoid backbone biosynthesis
Organism: Salmonella enterica subsp enterica serovar Agona str 73 H 09
19 reactions and 18 genes.

reaction | equation | compartment | EC | gene rule | PMID
1-deoxy-D-xylulose 5-phosphate synthase | Glyceraldehyde 3-phosphate + H+ + Pyruvate → CO2 + 1-deoxy-D-xylulose 5-phosphate | cytosol | 4.1.3.37 | 1265627.3.903.peg | -
1-deoxy-D-xylulose reductoisomerase, reversible | 1-deoxy-D-xylulose 5-phosphate + H+ + NADPH ⇌ 2-C-methyl-D-erythritol 4-phosphate + NADP+ | cytosol | 1.1.1.267 | SA73_RS26505 or WP_000811905.1 | -
2-C-methyl-D-erythritol 4-phosphate cytidylyltransferase | 2-C-methyl-D-erythritol 4-phosphate + CTP + H+ → 4-(cytidine 5-diphospho)-2-C-methyl-D-erythritol + Diphosphate | cytosol | 2.7.7.60 | WP_000741640.1 or SA73_RS08360 | -
4-(cytidine 5-diphospho)-2-C-methyl-D-erythritol kinase | 4-(cytidine 5-diphospho)-2-C-methyl-D-erythritol + ATP → 2-phospho-4-(cytidine 5-diphospho)-2-C-methyl-D-erythritol + ADP + H+ | cytosol | 2.7.1.148 | SA73_RS17755 | -
2-C-methyl-D-erythritol 2,4-cyclodiphosphate synthase | 2-phospho-4-(cytidine 5-diphospho)-2-C-methyl-D-erythritol → 2-C-methyl-D-erythritol 2,4-cyclodiphosphate + CMP | cytosol | 4.6.1.12 | WP_001219244.1 or SA73_RS08355 | -
2C-methyl-D-erythritol 2,4 cyclodiphosphate dehydratase | 2-C-methyl-D-erythritol 2,4-cyclodiphosphate + NADH → 1-hydroxy-2-methyl-2-(E)-butenyl 4-diphosphate + H2O + NAD+ | cytosol | 1.17.7.1 | SA73_RS16210 | -
1-hydroxy-2-methyl-2-(E)-butenyl 4-diphosphate reductase (dmpp) | 1-hydroxy-2-methyl-2-(E)-butenyl 4-diphosphate + H+ + NADH → Dimethylallyl diphosphate + H2O + NAD+ | cytosol | 1.17.1.2 | SA73_RS19625 or WP_001166428.1 | -
Dimethylallyl-diphosphate:aspulvinone-E dimethylallyltransferase | Aspulvinone E + 2 Dimethylallyl diphosphate ⇌ Aspulvinone H + 2 Diphosphate | cytosol | - | SA73_RS20620 | -
4-hydroxy-3-methylbut-2-enyl diphosphate reductase (NADP), reversible | 1-hydroxy-2-methyl-2-(E)-butenyl 4-diphosphate + H+ + NADPH ⇌ Dimethylallyl diphosphate + H2O + NADP+ | cytosol | 1.17.1.2 | SA73_RS19625 or WP_001166428.1 | -
dimethylallyl-diphosphate:leachianone-G 2-dimethylallyltransferase | Dimethylallyl diphosphate + Leachianone G ⇌ Diphosphate + Sophoraflavanone G | cytosol | - | SA73_RS27280 | -
dimethylallyl-diphosphate:naringenin 8-dimethylallyltransferase | Dimethylallyl diphosphate + Naringenin ⇌ Flavaprenin + Diphosphate | cytosol | - | SA73_RS24650 or WP_000139636.1 | -
1-hydroxy-2-methyl-2-(E)-butenyl 4-diphosphate reductase (ipdp) | 1-hydroxy-2-methyl-2-(E)-butenyl 4-diphosphate + H+ + NADH → H2O + Isopentenyl diphosphate + NAD+ | cytosol | 1.17.1.2 | WP_001166428.1 or SA73_RS19625 | -
geranylgeranyltranstransferase | 2-trans,6-trans,10-trans-geranylgeranyl diphosphate(3-) + Isopentenyl diphosphate → all-trans-Pentaprenyl diphosphate + Diphosphate | cytosol | 2.5.1.81 | SA73_RS15460 or WP_001047354.1 | -
trans-pentaprenyltranstransferase | Isopentenyl diphosphate + all-trans-Pentaprenyl diphosphate → all-trans-Hexaprenyl diphosphate + Diphosphate | cytosol | 2.5.1.90 | SA73_RS15460 or WP_001047354.1 | -
trans-hexaprenyltranstransferase | all-trans-Hexaprenyl diphosphate + Isopentenyl diphosphate → all-trans-Heptaprenyl diphosphate + Diphosphate | cytosol | 2.5.1.30 | WP_001047354.1 or SA73_RS15460 | -
all-trans-Heptaprenyltransferase | all-trans-Heptaprenyl diphosphate + Isopentenyl diphosphate → all-trans-Octaprenyl diphosphate + Diphosphate | cytosol | 2.5.1.90 | SA73_RS15460 or WP_001047354.1 | -
isopentenyl-diphosphateNAD(P)+ oxidoreductase | 1-hydroxy-2-methyl-2-(E)-butenyl 4-diphosphate + H+ + NADPH → H2O + Isopentenyl diphosphate + NADP+ | cytosol | 1.17.1.2 | SA73_RS19625 or WP_001166428.1 | -
S-prenyl-L-cysteine:oxygen oxidoreductase | H2O + O2 + Prenyl-L-cysteine → L-cysteine + Hydrogen peroxide + Prenal | cytosol | - | WP_000051466.1 | -
solanesyl-diphosphate:4-hydroxybenzoate nonaprenyltransferase | 4-hydroxybenzoate + all-trans-Nonaprenyl diphosphate; solanesyl diphosphate ⇌ Nonaprenyl-4-hydroxybenzoate + Diphosphate | cytosol | - | SA73_RS20620 | -